One subsystem of GCA_001729785.1 (dienerlab/2026_strain_course), a genome-scale metabolic model of an organism or community that the file does not name: 21 reactions and 6 genes.

reaction | equation | compartment | EC | gene rule | PMID
Succinyl-CoA:acetyl-CoA C-acyltransferase | CoA + 3-Oxoadipyl-CoA → Acetyl-CoA + Succinyl-CoA | cytosol | 2.3.1.16, 2.3.1.9 | CP017183_1_2038 or CP017183_1_3019 or CP017183_1_3497 or CP017183_1_4116 | -
Acetyl-CoA:acetyl-CoA C-acetyltransferase | 2 Acetyl-CoA ⇌ CoA + Acetoacetyl-CoA | cytosol | 2.3.1.16, 2.3.1.9 | CP017183_1_2038 or CP017183_1_3019 or CP017183_1_3497 or CP017183_1_4116 | -
acetyl-CoA:propanoyl-CoA 2-C-acetyltransferase | Acetyl-CoA + Propionyl-CoA ⇌ CoA + 2-Methylacetoacetyl-CoA | cytosol | 2.3.1.16, 2.3.1.9 | CP017183_1_2038 or CP017183_1_3019 or CP017183_1_3497 or CP017183_1_4116 | -
butanoyl-CoA:acetyl-CoA C-butanoyltransferase | Acetyl-CoA + Butyryl-CoA ⇌ CoA + 3-Oxohexanoyl-CoA | cytosol | 2.3.1.16, 2.3.1.9 | CP017183_1_2038 or CP017183_1_3019 or CP017183_1_3497 or CP017183_1_4116 | -
Octanoyl-CoA:acetyl-CoA C-acyltransferase | Acetyl-CoA + Octanoyl-CoA ⇌ CoA + 3-Oxodecanoyl-CoA | cytosol | 2.3.1.16, 2.3.1.9 | CP017183_1_2038 or CP017183_1_3019 or CP017183_1_3497 or CP017183_1_4116 | -
myristoyl-CoA:acetylCoA C-myristoyltransferase | Acetyl-CoA + Myristoyl-CoA ⇌ CoA + 3-Oxopalmitoyl-CoA | cytosol | 2.3.1.16, 2.3.1.9 | CP017183_1_2038 or CP017183_1_3019 or CP017183_1_3497 or CP017183_1_4116 | -
Decanoyl-CoA:acetyl-CoA C-acyltransferase | Acetyl-CoA + Decanoyl-CoA ⇌ CoA + 3-Oxododecanoyl-CoA | cytosol | 2.3.1.16, 2.3.1.9 | CP017183_1_2038 or CP017183_1_3019 or CP017183_1_3497 or CP017183_1_4116 | -
Hexanoyl-CoA:acetyl-CoA C-acyltransferase | Acetyl-CoA + Hexanoyl-CoA ⇌ CoA + 3-Oxooctanoyl-CoA | cytosol | 2.3.1.16, 2.3.1.9 | CP017183_1_2038 or CP017183_1_3019 or CP017183_1_3497 or CP017183_1_4116 | -
rxn03796 | CoA + Benzoyl acetyl-CoA ⇌ H+ + Acetyl-CoA + Benzoyl-CoA | cytosol | 2.3.1.16, 2.3.1.9 | CP017183_1_2038 or CP017183_1_3019 or CP017183_1_3497 or CP017183_1_4116 | -
Acyl-CoA:acetyl-CoA C-acyltransferase | Acetyl-CoA + Acyl-CoA ⇌ CoA + 3-Oxoacyl-CoA | cytosol | 2.3.1.16, 2.3.1.9 | CP017183_1_2038 or CP017183_1_3019 or CP017183_1_3497 or CP017183_1_4116 | -
Lauroyl-CoA:acetyl-CoA C-acyltransferase | Acetyl-CoA + Lauroyl-CoA ⇌ CoA + 3-Oxotetradecanoyl-CoA | cytosol | 2.3.1.16, 2.3.1.9 | CP017183_1_2038 or CP017183_1_3019 or CP017183_1_3497 or CP017183_1_4116 | -
rxn07681 | Acetyl-CoA + OPC6-CoA ⇌ CoA + 3-Oxo-OPC8-CoA | cytosol | 2.3.1.16, 2.3.1.9 | CP017183_1_2038 or CP017183_1_3019 or CP017183_1_3497 or CP017183_1_4116 | -
rxn07685 | Acetyl-CoA + OPC4-CoA ⇌ CoA + 3-Oxo-OPC6-CoA | cytosol | 2.3.1.16, 2.3.1.9 | CP017183_1_2038 or CP017183_1_3019 or CP017183_1_3497 or CP017183_1_4116 | -
rxn07689 | Acetyl-CoA + (+)-7-Isojasmonic acid CoA ⇌ CoA + 3-Oxo-OPC4-CoA | cytosol | 2.3.1.16, 2.3.1.9 | CP017183_1_2038 or CP017183_1_3019 or CP017183_1_3497 or CP017183_1_4116 | -
rxn07727 | Acetyl-CoA + (4Z,7Z,10Z,13Z,16Z,19Z)-Docosahexaenoyl-CoA ⇌ CoA + (6Z,9Z,12Z,15Z,18Z,21Z)-3-Oxotetracosahexa-6,9,12,15,18,21-enoyl-CoA | cytosol | 2.3.1.16, 2.3.1.9 | CP017183_1_2038 or CP017183_1_3019 or CP017183_1_3497 or CP017183_1_4116 | -
rxn07743 | Acetyl-CoA + (4Z,7Z,10Z,13Z,16Z)-Docosapentaenoyl-CoA ⇌ CoA + (6Z,9Z,12Z,15Z,18Z)-3-Oxotetracosapenta-6,9,12,15,18-enoyl-CoA | cytosol | 2.3.1.16, 2.3.1.9 | CP017183_1_2038 or CP017183_1_3019 or CP017183_1_3497 or CP017183_1_4116 | -
7-methyl-3-oxo-6-octenoyl-CoA:acetyl-CoA C-acyltransferase | CoA + 7-Methyl-3-oxo-6-octenoyl-CoA ⇌ Acetyl-CoA + 5-Methylhex-4-enoyl-CoA | cytosol | 2.3.1.16, 2.3.1.9 | CP017183_1_2038 or CP017183_1_3019 or CP017183_1_3497 or CP017183_1_4116 | -
3-methylcrotonyl-CoA:acetyl-CoA C-acyltransferase | CoA + 5-Methyl-3-oxo-4-hexenoyl-CoA ⇌ H+ + Acetyl-CoA + Dimethylacryloyl-CoA | cytosol | 2.3.1.16, 2.3.1.9 | CP017183_1_2038 or CP017183_1_3019 or CP017183_1_3497 or CP017183_1_4116 | -
acetyl-CoA C-acyltransferase, putative / 3-ketoacyl-CoA thiolase, putative | CoA + 3alpha,7alpha-Dihydroxy-5beta-24-oxocholestanoyl-CoA → Propionyl-CoA + Chenodeoxyglycocholoyl-CoA | cytosol | 2.3.1.16, 2.3.1.9 | CP017183_1_2038 or CP017183_1_3019 or CP017183_1_3497 or CP017183_1_4116 | -
ATP:(R)-glycerate 2-phosphotransferase | ATP + Glycerate → H+ + ADP + 2-Phospho-D-glycerate | cytosol | 2.7.1.165 | CP017183_1_3435 or CP017183_1_3747 | -
3-ketoacyl-CoA thiolase | CoA + 3-Oxostearoyl-CoA → H+ + Acetyl-CoA + Palmitoyl-CoA | cytosol | 2.3.1.16, 2.3.1.9 | CP017183_1_2038 or CP017183_1_3019 or CP017183_1_3497 or CP017183_1_4116 | -

Genes: CP017183_1_2038, CP017183_1_3019, CP017183_1_3497, CP017183_1_4116, CP017183_1_3435, CP017183_1_3747

Subsystem: 2-deoxy-D-ribose degradation II